A KEGG organism pathway
Organism: Synechococcus sp. CC9605 (Prokaryotes > Bacteria > Cyanobacteriota > Synechococcus)
Projected from a reference pathway through KEGG orthologs, so not all of it need apply to this organism.

Reactions
3-Hydroxyanthranilate => Cinnavalininate. 2 3-Hydroxyanthranilate + 4 Oxygen <=> Cinnavalininate + 2 Superoxide + 2 Hydrogen peroxide + 2 H+ (R02670, EC 1.11.1.21). Catalysed by catalase-peroxidase: Syncc9605_0181.
Indole-3-acetaldehyde => Indole-3-acetate. Indole-3-acetaldehyde + NAD+ + H2O <=> Indole-3-acetate + NADH + H+ (R02678, EC 1.2.1.3). Catalysed by aldehyde dehydrogenase (NAD+): Syncc9605_0497.
3-Indoleacetonitrile => Indole-3-acetate. 3-Indoleacetonitrile + 2 H2O <=> Indole-3-acetate + Ammonia (R03093, EC 3.5.5.1). Catalysed by nitrilase: Syncc9605_1108.
2-Oxoadipate => Glutaryl-CoA. 2-Oxoadipate + CoA + NAD+ <=> Glutaryl-CoA + CO2 + NADH + H+ (R01933, EC 1.2.1.-). Catalysed by dihydrolipoyl dehydrogenase: Syncc9605_0869.
5-Hydroxyindoleacetaldehyde => 5-Hydroxyindoleacetate. 5-Hydroxyindoleacetaldehyde + NAD+ + H2O <=> 5-Hydroxyindoleacetate + H+ + NADH (R04903, EC 1.2.1.3). Catalysed by aldehyde dehydrogenase (NAD+): Syncc9605_0497.

This pathway is Tryptophan metabolism - Synechococcus sp. CC9605.
KEGG pathway syd00380
Class: Metabolism > Amino acid metabolism
